One subsystem of 2035835.0 (lanl/friendlyNets), a genome-scale metabolic model of Geodermatophilus chilensis: 16 reactions and 11 genes.
The model file names no subsystems; reactions are grouped by the subsystem or pathway that their identifiers have in BiGG, VMH, KEGG or MetaCyc, so a group may be only a fragment of its pathway.

1. 1-Deoxy-D-xylulose-5-phosphate isomeroreductase, EC 1.1.1.267
   2-C-methyl-D-erythritol4-phosphate + NADP ⇌ 1-deoxy-D-xylulose5-phosphate + NADPH + H+  (cytosol)
   Genes: WP_198588447.1

2. CTP: 2-C-Methyl-D-erythritol 4-phosphate cytidylyltransferase, EC 2.7.7.60
   CTP + 2-C-methyl-D-erythritol4-phosphate → PPi + 4--cytidine5-diphospho-2-C-methyl-D-erythritol  (cytosol)
   Genes: WP_198588646.1 or WP_198588364.1

3. ATP:4-(Cytidine 5'-diphospho)-2-C-methyl-D-erythritol 2-phosphotransferase, EC 2.7.1.148
   4--cytidine5-diphospho-2-C-methyl-D-erythritol + ATP → ADP + H+ + 2-phospho-4--cytidine5-diphospho-2-C-methyl-D-erythritol  (cytosol)
   Genes: WP_100500514.1

4. 2-Phospho-4-(cytidine 5'-diphospho)-2-C-methyl-D-erythritol CMP-lyase (cyclizing), EC 4.6.1.12
   2-phospho-4--cytidine5-diphospho-2-C-methyl-D-erythritol ⇌ 2-C-methyl-D-erythritol2-4-cyclodiphosphate + CMP  (cytosol)
   Genes: WP_100500224.1

5. (E)-4-hydroxy-3-methylbut-2-en-1-yl-diphosphate:oxidized ferredoxinoxidoreductase (hydrating), EC 1.17.7.1
   2 H+ + 2-C-methyl-D-erythritol2-4-cyclodiphosphate + 2 Reducedferredoxin → H2O + 1-Hydroxy-2-methyl-2-butenyl 4-diphosphate + 2 Oxidizedferredoxin  (cytosol)

6. 1-hydroxy-2-methyl-2-(E)-butenyl 4-diphosphate reductase (dmpp), EC 1.17.1.2
   1-Hydroxy-2-methyl-2-butenyl 4-diphosphate + NADH + H+ → H2O + NAD + DMAPP  (cytosol)
   Genes: WP_100502184.1

7. Isopentenyl-diphosphate delta3-delta2-isomerase, EC 5.3.3.2
   Isopentenyldiphosphate ⇌ DMAPP  (cytosol)
   Genes: WP_100499970.1

8. Dimethylallyl-diphosphate:isopentenyl-diphosphate, EC 2.5.1.1
   Isopentenyldiphosphate + DMAPP → PPi + H+ + Geranyldiphosphate  (cytosol)

9. geranyl-diphosphate:isopentenyl-diphosphate transtransferase (adding 7 isopentenyl units), EC 2.5.1.84
   Geranyldiphosphate + 7 Isopentenyldiphosphate → 7 PPi + 7 H+ + Solanesyl diphosphate  (cytosol)
   Genes: WP_100500619.1

10. Z-farnesyl diphosphate synthase, EC 2.5.1.68
   Isopentenyldiphosphate + Geranyldiphosphate → PPi + H+ + (2Z,6E)-Farnesyl diphosphate  (cytosol)
   Genes: WP_100498982.1

11. (2Z,6E)-farnesyl-diphosphate:isopentenyl-diphosphate farnesylcistransferase (adding 7 isopentenyl units), EC 2.5.1.86
   (2Z,6E)-Farnesyl diphosphate + 7 Isopentenyldiphosphate → (2Z,6Z,10Z,14Z,18Z,22Z,26Z,30Z,34E)-Decaprenyl diphosphate + 7 PPi + 7 H+  (cytosol)
   Genes: WP_100499102.1

12. Geranyl-diphosphate:isopentenyl-diphosphate geranyltrans-transferase, EC 2.5.1.10
   Isopentenyldiphosphate + Geranyldiphosphate → PPi + H+ + Farnesyldiphosphate  (cytosol)

13. trans,trans-Farnesyl-diphosphate:isopentenyl-diphosphate farnesyltranstransferase, EC 2.5.1.29
   Isopentenyldiphosphate + Farnesyldiphosphate → Geranylgeranyl diphosphate + PPi + H+  (cytosol)
   Genes: WP_100498424.1

14. (2E,6E)-farnesyl-diphosphate:isopentenyl-diphosphate farnesyltranstransferase (adding 4 isopentenyl units), EC 2.5.1.30
   4 Isopentenyldiphosphate + Farnesyldiphosphate → 4 PPi + 4 H+ + all-trans-Heptaprenyl diphosphate  (cytosol)

15. isopentenyl-diphosphate:NAD(P)+ oxidoreductase, EC 1.17.1.2
   NADPH + H+ + 1-Hydroxy-2-methyl-2-butenyl 4-diphosphate → H2O + NADP + Isopentenyldiphosphate  (cytosol)
   Genes: WP_100502184.1

16. (2E,6E)-farnesyl-diphosphate:isopentenyl-diphosphate cistransferase (adding 8 isopentenyl units), EC 2.5.1.31
   7 Isopentenyldiphosphate + trans,trans,cis-Geranylgeranyl diphosphate → 7 PPi + 7 H+ + Bactoprenyl diphosphate  (cytosol)

Subsystem: Terpenoid backbone biosynthesis